AGORA2 Acinetobacter baumannii OIFC065: Terpenoid backbone biosynthesis
Organism: Acinetobacter baumannii OIFC065
14 reactions and 8 genes.

- Glyceraldehyde 3-phosphate + H+ + Pyruvate -> CO2 + 1-deoxy-D-xylulose 5-phosphate in the cytosol. 1-deoxy-D-xylulose 5-phosphate synthase (EC 4.1.3.37), encoded by 903932.3.972.peg. MetaNetX MNXR55306.
- 1-deoxy-D-xylulose 5-phosphate + H+ + NADPH <-> 2-C-methyl-D-erythritol 4-phosphate + NADP+ in the cytosol. 1-deoxy-D-xylulose reductoisomerase, reversible (EC 1.1.1.267), encoded by ACIN5065_RS17595. MetaNetX MNXR1818.
- 2-C-methyl-D-erythritol 4-phosphate + CTP + H+ -> 4-(cytidine 5-diphospho)-2-C-methyl-D-erythritol + Diphosphate in the cytosol. 2-C-methyl-D-erythritol 4-phosphate cytidylyltransferase (EC 2.7.7.60), encoded by ACIN5065_RS18005. MetaNetX MNXR69431.
- 4-(cytidine 5-diphospho)-2-C-methyl-D-erythritol + ATP -> 2-phospho-4-(cytidine 5-diphospho)-2-C-methyl-D-erythritol + ADP + H+ in the cytosol. 4-(cytidine 5-diphospho)-2-C-methyl-D-erythritol kinase (EC 2.7.1.148), encoded by ACIN5065_RS0104320. MetaNetX MNXR1102.
- 2-phospho-4-(cytidine 5-diphospho)-2-C-methyl-D-erythritol -> 2-C-methyl-D-erythritol 2,4-cyclodiphosphate + CMP in the cytosol. 2-C-methyl-D-erythritol 2,4-cyclodiphosphate synthase (EC 4.6.1.12), encoded by ACIN5065_RS17540. MetaNetX MNXR3474.
- 2-C-methyl-D-erythritol 2,4-cyclodiphosphate + NADH -> 1-hydroxy-2-methyl-2-(E)-butenyl 4-diphosphate + H2O + NAD+ in the cytosol. 2C-methyl-D-erythritol 2,4 cyclodiphosphate dehydratase (EC 1.17.7.1), encoded by ACIN5065_RS19035. MetaNetX MNXR55700.
- 1-hydroxy-2-methyl-2-(E)-butenyl 4-diphosphate + H+ + NADH -> Dimethylallyl diphosphate + H2O + NAD+ in the cytosol. 1-hydroxy-2-methyl-2-(E)-butenyl 4-diphosphate reductase (dmpp) (EC 1.17.1.2), encoded by ACIN5065_RS09235. MetaNetX MNXR68731.
- 1-hydroxy-2-methyl-2-(E)-butenyl 4-diphosphate + H+ + NADPH <-> Dimethylallyl diphosphate + H2O + NADP+ in the cytosol. 4-hydroxy-3-methylbut-2-enyl diphosphate reductase (NADP), reversible (EC 1.17.1.2), encoded by ACIN5065_RS09235. MetaNetX MNXR71767.
- 1-hydroxy-2-methyl-2-(E)-butenyl 4-diphosphate + H+ + NADH -> H2O + Isopentenyl diphosphate + NAD+ in the cytosol. 1-hydroxy-2-methyl-2-(E)-butenyl 4-diphosphate reductase (ipdp) (EC 1.17.1.2), encoded by ACIN5065_RS09235. MetaNetX MNXR55660.
- all-trans-Heptaprenyl diphosphate + Isopentenyl diphosphate -> all-trans-Octaprenyl diphosphate + Diphosphate in the cytosol. all-trans-Heptaprenyltransferase (EC 2.5.1.90), no gene assigned. MetaNetX MNXR74518.
- all-trans-Hexaprenyl diphosphate + Isopentenyl diphosphate -> all-trans-Heptaprenyl diphosphate + Diphosphate in the cytosol. trans-hexaprenyltranstransferase (EC 2.5.1.30), no gene assigned. MetaNetX MNXR69238.
- Farnesyl diphosphate + 3 Isopentenyl diphosphate -> all-trans-Hexaprenyl diphosphate + 3 Diphosphate in the cytosol. Hexaprenyl-pyrophosphate-synthase (EC 2.5.1.83), no gene assigned. MetaNetX MNXR57406.
- 1-hydroxy-2-methyl-2-(E)-butenyl 4-diphosphate + H+ + NADPH -> H2O + Isopentenyl diphosphate + NADP+ in the cytosol. isopentenyl-diphosphateNAD(P)+ oxidoreductase (EC 1.17.1.2), encoded by ACIN5065_RS09235. MetaNetX MNXR57060.
- 4-hydroxybenzoate + all-trans-Nonaprenyl diphosphate; solanesyl diphosphate <-> Nonaprenyl-4-hydroxybenzoate + Diphosphate in the cytosol. solanesyl-diphosphate:4-hydroxybenzoate nonaprenyltransferase, encoded by ACIN5065_RS13905.